De Novo Triacylglycerol Biosynthesis TG(22:0/18:1(9Z)/18:1(9Z)) (SMP0019703, PW020578)

Organism: Homo sapiens
Category: Metabolic

Summary
A triglyceride (TG, triacylglycerol, TAG, or triacylglyceride) is an ester derived from glycerol and three fatty acids. Triglycerides are the main constituents of body fat in humans and other animals, as well as vegetable fat. They are also present in the blood to enable the bidirectional transference of adipose fat and blood glucose from the liver, and are a major component of human skin oils. (Wikipedia) De novo biosynthesis of triglycerides is also known as the phosphatidic acid pathway, and it is mainly associated with the liver and adipose tissue. All membrane-localized enzymes are coloured dark green in the image. First, dihydroxyacetone phosphate (or glycerone phosphate) from glycolysis is used by the cytosolic enzyme glycerol-3-phosphate dehydrogenase [NAD(+)] to synthesize sn-glycerol 3-phosphate. Second, the mitochondrial outer membrane enzyme glycerol-3-phosphate acyltransferase esterifies an acyl-group to the sn-1 position of sn-glycerol 3-phosphate to form 1-acyl-sn-glycerol 3-phosphate (lysophosphatidic acid or LPA). The next three steps are localized to the endoplasmic reticulum membrane. The enzyme 1-acyl-sn-glycerol-3-phosphate acyltransferase converts LPA into phosphatidic acid (1,2-diacyl-sn-glycerol 3-phosphate) by esterifying an acyl-group to the sn-2 position of the glycerol backbone. Next, magnesium-dependent phosphatidate phosphatase catalyzes the conversion of phosphatidic acid into diacylglycerol. Last, the enzyme diacylglycerol O-acyltransferase synthesizes triacylglycerol from diacylglycerol and a fatty acyl-CoA.

Reactions
1. NADH + Dihydroxyacetone phosphate + Hydrogen Ion => NAD + Glycerol 3-phosphate; enzyme: Glycerol-3-phosphate dehydrogenase [NAD(+)], cytoplasmic (GPD1)
2. Docosanoyl-CoA + Glycerol 3-phosphate => Coenzyme A + LPA(22:0/0:0); enzyme: Glycerol-3-phosphate acyltransferase 1, mitochondrial (GPAM)
3. Oleoyl-CoA + LPA(22:0/0:0) => Coenzyme A + PA(22:0/18:1(9Z)); enzyme: 1-acyl-sn-glycerol-3-phosphate acyltransferase alpha (AGPAT1)
4. Water + PA(22:0/18:1(9Z)) => Phosphate + DG(22:0/18:1(9Z)/0:0); enzyme: Phosphatidate phosphatase LPIN1 (LPIN1)
5. Oleoyl-CoA + DG(22:0/18:1(9Z)/0:0) => TG(22:0/18:1(9Z)/18:1(9Z)) + Coenzyme A; enzyme: Diacylglycerol O-acyltransferase 1 (DGAT1)

Linked pathways
Glycolysis via Dihydroxyacetone phosphate

Proteins
Glycerol-3-phosphate acyltransferase 1, mitochondrial (GPAM, Q9HCL2); Glycerol-3-phosphate dehydrogenase [NAD(+)], cytoplasmic (GPD1, P21695); 1-acyl-sn-glycerol-3-phosphate acyltransferase alpha (AGPAT1, Q99943); Diacylglycerol O-acyltransferase 1 (DGAT1, O75907); Phosphatidate phosphatase LPIN1 (LPIN1, Q14693)

Metabolites
Coenzyme A; DG(22:0/18:1(9Z)/0:0); Dihydroxyacetone phosphate; Docosanoyl-CoA; Glycerol 3-phosphate; Hydrogen Ion; LPA(22:0/0:0); NAD; NADH; Oleoyl-CoA; PA(22:0/18:1(9Z)); Phosphate; TG(22:0/18:1(9Z)/18:1(9Z)); Water

References
PMID 18238778, PMID 21873652, PMID 16214399, PMID 8944226, PMID 24549054, PMID 7772607, PMID 14702039, PMID 17974005